AGORA2 Escherichia coli KTE48: Tetrahydrobiopterin metabolism
Organism: Escherichia coli KTE48
3 reactions and 2 genes.

reaction | equation | compartment | EC | gene rule | PMID
DHPR: 6, 7-Dihydropteridine Reductase | 6,7-dihydrobiopterin + proton + Nicotinamide adenine dinucleotide - reduced => Nicotinamide adenine dinucleotide + 5,6,7,8-tetrahydrobiopterin | cytosol | 1.5.1.34 | A1S5_RS16100 | -
GTPCI: GTP Cyclohydrolase I | GTP + Water => 7,8-dihydroneopterin 3-triphosphate(4-) + Formate + proton | cytosol | 3.5.4.16 | 1182655.3.3190_1.peg | -
r0398: NADPH:6, 7-Dihydropteridine Oxidoreductase Ec:1.5.1.34 | 6,7-dihydrobiopterin + proton + Nicotinamide adenine dinucleotide phosphate - reduced => Nicotinamide adenine dinucleotide phosphate + 5,6,7,8-tetrahydrobiopterin | cytosol | - | A1S5_RS16100 | -